5-methoxy-6-methylbenzimidazolyl adenosylcobamide biosynthesis from adenosylcobinamide-GDP in Roseicyclus elongatus
Subsystem of Roseibacterium-elongatum (paromita98/RECONSTRUCTION-OF-GENOME-SCALE-METABOLIC-MODEL), a genome-scale metabolic model of Roseicyclus elongatus. It holds 6 reactions and 1 gene.

reaction | equation | compartment | EC | gene rule | PMID
rxn02897_c0: Nicotinate-nucleotide:dimethylbenzimidazole phospho-D-ribosyltransferase | Nicotinate ribonucleotide + Dimethylbenzimidazole <-> H+ + Niacin + alpha-Ribazole 5'-phosphate | cytosol | 2.4.2.21 | NZ_CP004372_1_2070453_2071439 | -
rxn03150_c0: alpha-ribazole 5-phosphate phosphatase | H2O + alpha-Ribazole 5'-phosphate -> Phosphate + alpha-Ribazole | cytosol | 3.1.3.73 | - | -
rxn03538_c0: Adenosylcobalamin 5'-phosphate synthase | alpha-Ribazole + Adenosylcobinamide-GDP <-> H+ + GMP + Calomide | cytosol | 2.7.8.26 | - | -
rxn10582_c0: Nicotinate-nucleotide 5-hydroxybenzimidazole phosphoribosyltransferase | Nicotinate ribonucleotide + 5-hydroxybenzimidazole -> H+ + Niacin + N1-(5-Phospho-alpha-D-ribosyl)-5-hydroxybenzimidazole | cytosol | 2.4.2.21 | NZ_CP004372_1_2070453_2071439 | -
rxn46006_c0: adenosylcobinamide-GDP ribazoletransferase | Adenosylcobinamide-GDP + N1-(5-Phospho-alpha-D-ribosyl)-5-hydroxybenzimidazole -> H+ + GMP + Coalpha-[alpha-(5-hydroxybenzimidazolyl)]-Cobeta-adenosylcobamide 5'-phosphate | cytosol | 2.7.8.26 | - | -
rxn48494_c0: adenosylcobalamin/?-ribazole phosphatase | H2O + Coalpha-[alpha-(5-hydroxybenzimidazolyl)]-Cobeta-adenosylcobamide 5'-phosphate -> Phosphate + Coalpha-[alpha-(5-hydroxybenzimidazolyl)]-Cobeta-adenosylcobamide | cytosol | 3.1.3.73 | - | -